Glycine, serine and threonine metabolism in Gardnerella vaginalis
Subsystem of 2702.94 (emmamglass/Gardnerella_Pangenome), a genome-scale metabolic model of Gardnerella vaginalis. It holds 18 reactions and 18 genes.
The model file names no subsystems; reactions are grouped by the subsystem or pathway that their identifiers have in BiGG, VMH, KEGG or MetaCyc, so a group may be only a fragment of its pathway.
Identifiers like bde:BDP_0522 are KEGG genes, often of other species, which seem to stand in for this genome's matching genes.

1. 3Php Transaminase (rxn20630_c), EC 2.6.1.52
   phosphoserine + 2-Oxoglutarate ⇌ 3-Phosphonooxypyruvate + L-Glutamate  (cytosol)
   Genes: bde:BDP_0522

2. Phosphoglycerate Dehydrogenase (rxn31801_c), EC 1.1.1.95
   NAD + 3-Phosphoglycerate ⇌ NADH + H+ + 3-Phosphonooxypyruvate  (cytosol)
   Genes: bbre:B12L_1214

3. Rxn0-5234.M.Chlamyexp.L-Allo-Threonine (rxn38981_c), EC 4.1.2.48, 4.1.2.49, 4.1.2.5
   L-Allothreonine ⇌ Glycine + Acetaldehyde  (cytosol)
   Genes: lsz:JCM16776_0238

4. Threonine Aldolase (rxn35214_c), EC 4.1.2.5
   L-Threonine ⇌ Glycine + Acetaldehyde  (cytosol)
   Genes: lsz:JCM16776_0238

5. 5,10-Methylenetetrahydrofolate:glycine hydroxymethyltransferase (rxn38130_c), EC 2.1.2.1
   L-Serine + Tetrahydrofolate ⇌ 5-10-Methylenetetrahydrofolate + H2O + Glycine  (cytosol)
   Genes: actt:DDD63_04455

6. dihydrolipoylprotein:NAD+ oxidoreductase (rxn30386_c), EC 1.8.1.4
   Dihydrolipolprotein + NAD ⇌ Lipoylprotein + NADH + H+  (cytosol)
   Genes: sij:SCIP_0493

7. Aspartate Kinase (rxn27724_c), EC 2.7.2.4
   ATP + L-Aspartate ⇌ ADP + 4-Phospho-L-aspartate  (cytosol)
   Genes: blo:BL0493 or bbrj:B7017_0163

8. Aspartate-Semialdehyde Dehydrogenase (rxn33374_c), EC 1.2.1.11
   4-Phospho-L-aspartate + NADPH + H+ ⇌ L-Aspartate4-semialdehyde + NADP + Phosphate  (cytosol)
   Genes: bcho:BcFMB_03410 or kci:CKCE_0405

9. Homoserine Dehydrogenase (rxn27933_c), EC 1.1.1.3
   NAD + L-Homoserine ⇌ NADH + H+ + L-Aspartate4-semialdehyde  (cytosol)
   Genes: bii:BINDI_1177

10. Homoserine Dehydrogenase (rxn27932_c), EC 1.1.1.3
   NADP + L-Homoserine ⇌ NADPH + H+ + L-Aspartate4-semialdehyde  (cytosol)
   Genes: bii:BINDI_1177

11. D-Glycerate Dehydrogenase (rxn27943_c), EC 1.1.1.26, 1.1.1.29, 1.1.1.81
   NAD + Glycerate ⇌ Hydroxypyruvate + NADH + H+  (cytosol)
   Genes: hrr:HZS55_10680

12. Creatine amidinohydrolase (rxn01142_c), EC 3.5.3.3
   Creatine + H2O → Urea + Sarcosine  (cytosol)
   Genes: mamo:A6B35_32655

13. L-O-Phosphoserine phosphohydrolase (rxn30983_c), EC 3.1.3.3
   H2O + phosphoserine → Phosphate + L-Serine  (cytosol)
   Genes: caer:CSV91_09310

14. L-Serine Ammonia-Lyase (rxn32961_c), EC 4.2.1.13, 4.3.1.17, 4.3.1.19
   L-Serine → Pyruvate + NH3  (cytosol)
   Genes: bast:BAST_0124

15. Tryptophan Synthase (rxn33994_c), EC 4.2.1.20
   L-Serine + Indoleglycerol phosphate ⇌ H2O + L-Tryptophan + Glyceraldehyde3-phosphate  (cytosol)
   Genes: soi:I872_07460 or rgn:RGna_10060

16. ATP:L-homoserine O-phosphotransferase (rxn38153_c), EC 2.7.1.39
   ATP + L-Homoserine → ADP + H+ + O-Phospho-L-homoserine  (cytosol)
   Genes: bad:BAD_1415

17. O-Phospho-L-homoserine phospho-lyase (adding water) (rxn31088_c), EC 4.2.3.1, 4.2.99.2
   O-Phospho-L-homoserine + H2O → Phosphate + L-Threonine  (cytosol)
   Genes: btp:D805_1740

18. L-serine dehydratase (rxn30143_c), EC 4.3.1.19
   L-Threonine → 2-Oxobutyrate + NH3  (cytosol)
   Genes: bast:BAST_0124

Genes: bast:BAST_0124, bcho:BcFMB_03410, kci:CKCE_0405, bde:BDP_0522, lsz:JCM16776_0238, actt:DDD63_04455, sij:SCIP_0493, btp:D805_1740, blo:BL0493, bbrj:B7017_0163, bbre:B12L_1214, soi:I872_07460, rgn:RGna_10060, hrr:HZS55_10680, bii:BINDI_1177, mamo:A6B35_32655, caer:CSV91_09310, bad:BAD_1415